NP_bin_48_pep (JianfengLiu1/Biohydrogen_GEMs_iMeta): Lysine biosynthesis
Organism: an organism or community that the file does not name
3 reactions and 1 gene.
The model file names no subsystems; reactions are grouped by the subsystem or pathway that their identifiers have in BiGG, VMH, KEGG or MetaCyc, so a group may be only a fragment of its pathway.

reaction | equation | compartment | EC | gene rule | PMID
L-2,3,4,5-tetrahydrodipicolinate N2-acetyltransferase | Acetyl-CoA + H2O + 2,3,4,5-Tetrahydrodipicolinate <=> CoA + N-Acetyl-L-2-amino-6-oxopimelate | cytosol | 2.3.1.-, 2.3.1.89 | - | -
E N-acetyl-L,L-diaminopimelate aminotransferase | L-Glutamate + N-Acetyl-L-2-amino-6-oxopimelate <=> 2-Oxoglutarate + N6-Acetyl-LL-2,6-diaminoheptanedioate | cytosol | 2.6.1.- | - | -
N-acetyl-L,L-diaminopimelate deacetylase | H2O + N6-Acetyl-LL-2,6-diaminoheptanedioate <=> LL-2,6-Diaminoheptanedioate + Acetate | cytosol | 3.5.1.47 | NP_bin_48_GM000528 | -